# Carbon fixation in photosynthetic organisms - Blattabacterium sp. (Mastotermes darwiniensis)
KEGG pathway bmm00710
Organism: Blattabacterium sp. (Mastotermes darwiniensis) (Prokaryotes > Bacteria > Bacteroidota > Blattabacterium)
Genes are placed on KEGG's reference pathway by orthology. The organism may not use every step.
Class: Metabolism > Energy metabolism

Reductive pentose phosphate cycle (Calvin cycle) (module M00165, partly present)
(1) CO2 + D-Ribulose 1,5-bisphosphate => 3-Phospho-D-glycerate. Reaction R00024. No gene is listed for this step.
(2) 3-Phospho-D-glycerate => 3-Phospho-D-glyceroyl phosphate. ATP + 3-Phospho-D-glycerate <=> ADP + 3-Phospho-D-glyceroyl phosphate (R01512, EC 2.7.2.3). Catalysed by phosphoglycerate kinase: pgk (MADAR_323).
(3) 3-Phospho-D-glyceroyl phosphate => D-Glyceraldehyde 3-phosphate. D-Glyceraldehyde 3-phosphate + Orthophosphate + NAD+ <=> 3-Phospho-D-glyceroyl phosphate + NADH + H+ (R01061, EC 1.2.1.12). Catalysed by glyceraldehyde 3-phosphate dehydrogenase (phosphorylating): gapA (MADAR_562).
(4) D-Glyceraldehyde 3-phosphate <=> Glycerone phosphate (R01015, EC 5.3.1.1). Catalysed by triosephosphate isomerase (TIM): tpiA (MADAR_508).
(5) D-Glyceraldehyde 3-phosphate + Glycerone phosphate => D-Fructose 1,6-bisphosphate. D-Fructose 1,6-bisphosphate <=> Glycerone phosphate + D-Glyceraldehyde 3-phosphate (R01068, EC 4.1.2.13). Catalysed by fructose-bisphosphate aldolase, class II: fbaA (MADAR_200).
(6) D-Fructose 1,6-bisphosphate => D-Fructose 6-phosphate. D-Fructose 1,6-bisphosphate + H2O <=> D-Fructose 6-phosphate + Orthophosphate (R00762, EC 3.1.3.11). Catalysed by fructose-1,6-bisphosphatase I: fbp (MADAR_231).
(7) D-Fructose 6-phosphate + D-Glyceraldehyde 3-phosphate <=> D-Erythrose 4-phosphate + D-Xylulose 5-phosphate (R01067, EC 2.2.1.1). Catalysed by transketolase: tktB (MADAR_134), dxs (MADAR_135).
(8) D-Erythrose 4-phosphate + Glycerone phosphate => Sedoheptulose 1,7-bisphosphate. Sedoheptulose 1,7-bisphosphate <=> Glycerone phosphate + D-Erythrose 4-phosphate (R01829, EC 4.1.2.13). Catalysed by fructose-bisphosphate aldolase, class II: fbaA.
(9) From the product of step 7: D-Erythrose 4-phosphate + D-Fructose 6-phosphate => Sedoheptulose 7-phosphate + D-Glyceraldehyde 3-phosphate. Sedoheptulose 7-phosphate + D-Glyceraldehyde 3-phosphate <=> D-Erythrose 4-phosphate + D-Fructose 6-phosphate (R08575, EC 2.2.1.2). Catalysed by transaldolase: fsaB (MADAR_400).
(10) From the product of step 8: Sedoheptulose 1,7-bisphosphate => Sedoheptulose 7-phosphate. Reaction R01845. No gene is listed for this step.
(11) Sedoheptulose 7-phosphate + D-Glyceraldehyde 3-phosphate <=> D-Ribose 5-phosphate + D-Xylulose 5-phosphate (R01641, EC 2.2.1.1). Catalysed by transketolase: tktB, dxs.
(12) D-Ribose 5-phosphate <=> D-Ribulose 5-phosphate (R01056, EC 5.3.1.6). Catalysed by ribose 5-phosphate isomerase B: rpiB (MADAR_322).
(13) From the product of step 11: D-Xylulose 5-phosphate => D-Ribulose 5-phosphate. D-Ribulose 5-phosphate <=> D-Xylulose 5-phosphate (R01529, EC 5.1.3.1). Catalysed by ribulose-phosphate 3-epimerase: rpe (MADAR_080).
(14) D-Ribulose 5-phosphate => D-Ribulose 1,5-bisphosphate. Reaction R01523. No gene is listed for this step.

Further reactions
  Oxaloacetate => (S)-Malate. (S)-Malate + NAD+ <=> Oxaloacetate + NADH + H+ (R00342, EC 1.1.1.37). Catalysed by malate dehydrogenase: mdh (MADAR_023).
  Oxaloacetate => Phosphoenolpyruvate. ATP + Oxaloacetate <=> ADP + Phosphoenolpyruvate + CO2 (R00341, EC 4.1.1.49). Catalysed by phosphoenolpyruvate carboxykinase (ATP): pck (MADAR_535).
  (S)-Malate <=> Pyruvate + CO2. (S)-Malate + NADP+ <=> Pyruvate + CO2 + NADPH + H+ (R00216, EC 1.1.1.40). Catalysed by malate dehydrogenase (oxaloacetate-decarboxylating)(NADP+): maeB (MADAR_142).
